Cardiolipin Biosynthesis CL(16:0/16:1(9Z)/20:4(5Z,8Z,11Z,14Z)/16:1(9Z)) (SMP0092558, PW093579)

Organism: Rattus norvegicus
Category: Metabolic

Summary:
Cardiolipin (CL) is an important component of the inner mitochondrial membrane where it constitutes about 20% of the total lipid composition. It is essential for the optimal function of numerous enzymes that are involved in mitochondrial energy metabolism (Wikipedia). Cardiolipin biosynthesis occurs mainly in the mitochondria, but there also exists an alternative synthesis route for CDP-diacylglycerol that takes place in the endoplasmic reticulum. This second route may supplement this pathway. All membrane-localized enzymes are coloured dark green in the image. First, dihydroxyacetone phosphate (or glycerone phosphate) from glycolysis is used by the cytosolic enzyme glycerol-3-phosphate dehydrogenase [NAD(+)] to synthesize sn-glycerol 3-phosphate. Second, the mitochondrial outer membrane enzyme glycerol-3-phosphate acyltransferase esterifies an acyl-group to the sn-1 position of sn-glycerol 3-phosphate to form 1-acyl-sn-glycerol 3-phosphate (lysophosphatidic acid or LPA). Third, the enzyme 1-acyl-sn-glycerol-3-phosphate acyltransferase converts LPA into phosphatidic acid (PA or 1,2-diacyl-sn-glycerol 3-phosphate) by esterifying an acyl-group to the sn-2 position of the glycerol backbone. PA is then transferred to the inner mitochondrial membrane to continue cardiolipin synthesis. Fourth, magnesium-dependent phosphatidate cytidylyltransferase catalyzes the conversion of PA into CDP-diacylglycerol. Fifth, CDP-diacylglycerol--glycerol-3-phosphate 3-phosphatidyltransferase synthesizes phosphatidylglycerophosphate (PGP). Sixth, phosphatidylglycerophosphatase and protein-tyrosine phosphatase dephosphorylates PGP to form phosphatidylglycerol (PG). Last, cardiolipin synthase catalyzes the synthesis of cardiolipin by transferring a phosphatidyl group from a second CDP-diacylglycerol to PG. It requires a divalent metal cation cofactor.

Reactions:
1. NADH + Dihydroxyacetone phosphate + Hydrogen Ion => NAD + Glycerol 3-phosphate; catalysed by Glycerol-3-phosphate dehydrogenase [NAD(+)], cytoplasmic (Gpd1l)
2. Palmityl-CoA + Glycerol 3-phosphate => Coenzyme A + LPA(16:0/0:0); catalysed by Glycerol-3-phosphate acyltransferase 2, mitochondrial (Gpat2)
3. LPA(16:0/0:0) + Palmitoleyl-CoA => Coenzyme A + PA(16:0/16:1(9Z)); catalysed by 1-acylglycerol-3-phosphate O-acyltransferase 1
4. Transport: PA(16:0/16:1(9Z)) [Mitochondrial Outer Membrane] => PA(16:0/16:1(9Z)) [Mitochondrial Inner Membrane]
5. Cytidine triphosphate + PA(16:0/16:1(9Z)) => CDP-DG(16:0/16:1(9Z)) + Pyrophosphate; catalysed by Phosphatidate cytidylyltransferase (Cds2); EC 2.7.7.41
6. CDP-DG(16:0/16:1(9Z)) + Glycerol 3-phosphate => PGP(16:0/16:1(9Z)) + Cytidine monophosphate; catalysed by CDP-diacylglycerol--glycerol-3-phosphate 3-phosphatidyltransferase (Pgs1); EC 2.7.8.5
7. PGP(16:0/16:1(9Z)) + Water => PG(16:0/16:1(9Z)) + Phosphate; catalysed by Phosphatidylglycerophosphatase and protein-tyrosine phosphatase 1 (Ptpmt1)
8. PG(16:0/16:1(9Z)) + CDP-DG(20:4(5Z,8Z,11Z,14Z)/16:1(9Z)) => Cytidine monophosphate + CL(16:0/16:1(9Z)/20:4(5Z,8Z,11Z,14Z)/16:1(9Z)); catalysed by Cardiolipin synthase (CMP-forming) (Crls1)

Linked pathways:
Glycolysis via Dihydroxyacetone phosphate

Proteins:
Phosphatidate cytidylyltransferase (Cds2, G3V8W2); Phosphatidylglycerophosphatase and protein-tyrosine phosphatase 1 (Ptpmt1, G3V7B6); CDP-diacylglycerol--glycerol-3-phosphate 3-phosphatidyltransferase (Pgs1, D4A5W8); Cardiolipin synthase (CMP-forming) (Crls1, Q5U2V5); Glycerol-3-phosphate dehydrogenase [NAD(+)] (Gpd1l, D3ZAP9); Glycerol-3-phosphate acyltransferase 2, mitochondrial (Gpat2, D3ZI76); 1-acylglycerol-3-phosphate O-acyltransferase 1

Metabolites:
CDP-DG(16:0/16:1(9Z)); CDP-DG(20:4(5Z,8Z,11Z,14Z)/16:1(9Z)); CL(16:0/16:1(9Z)/20:4(5Z,8Z,11Z,14Z)/16:1(9Z)); Coenzyme A; Cytidine monophosphate; Cytidine triphosphate; Dihydroxyacetone phosphate; Glycerol 3-phosphate; Hydrogen Ion; LPA(16:0/0:0); NAD; NADH; PA(16:0/16:1(9Z)); PG(16:0/16:1(9Z)); PGP(16:0/16:1(9Z)); Palmitoleyl-CoA; Palmityl-CoA; Phosphate; Pyrophosphate; Water